Cardiolipin Biosynthesis CL(14:0/i-14:0/a-15:0/i-21:0) (SMP0203124, PW204817)

Organism: Homo sapiens
Category: Metabolic

Reactions among these elements
1. Dihydroxyacetone phosphate + NADH => Glycerol 3-phosphate + NAD; catalysed by Glycerol-3-phosphate dehydrogenase [NAD(+)], cytoplasmic (GPD1)
2. Tetradecanoyl-CoA  + Glycerol 3-phosphate => Coenzyme A + LysoPA(14:0/0:0); catalysed by Glycerol-3-phosphate acyltransferase (GPAM), glycerol-3-phosphate acyltransferase

Proteins
Glycerol-3-phosphate dehydrogenase [NAD(+)], cytoplasmic (GPD1, P21695); 1-Acyl-sn-glycerol-3-phosphate acyltransferase epsilon (AGPAT5, Q9NUQ2); Phosphatidate cytidylyltransferase 2 (CDS2, O95674); CDP-diacylglycerol--glycerol-3-phosphate 3-phosphatidyltransferase, mitochondrial (PGS1, Q32NB8); Phosphatidylglycerophosphatase and protein-tyrosine phosphatase 1 (PTPMT1, Q8WUK0); Cardiolipin synthase (CRLS1, Q9UJA2); Glycerol-3-phosphate acyltransferase

Genes in the diagram
GPAM

Metabolites
CDP-DG(a-15:0/i-21:0); Coenzyme A; Cytidine monophosphate; Cytidine triphosphate; Dihydroxyacetone phosphate; Glycerol 3-phosphate; Hydrogen Ion; Isotetradecanoyl-CoA; LysoPA(14:0/0:0); NAD; NADH; PG(16:0/16:0); Phosphate; Pyrophosphate; Tetradecanoyl-CoA ; Water

Summary
Cardiolipin (CL) is an important component of the inner mitochondrial membrane where it constitutes about 20% of the total lipid composition. It is essential for the optimal function of numerous enzymes that are involved in mitochondrial energy metabolism (Wikipedia). Cardiolipin biosynthesis occurs mainly in the mitochondria, but there also exists an alternative synthesis route for CDP-diacylglycerol that takes place in the endoplasmic reticulum. This second route may supplement this pathway. All membrane-localized enzymes are coloured dark green in the image. First, dihydroxyacetone phosphate (or glycerone phosphate) from glycolysis is used by the cytosolic enzyme glycerol-3-phosphate dehydrogenase [NAD(+)] to synthesize sn-glycerol 3-phosphate. Second, the mitochondrial outer membrane enzyme glycerol-3-phosphate acyltransferase esterifies an acyl-group to the sn-1 position of sn-glycerol 3-phosphate to form 1-acyl-sn-glycerol 3-phosphate (lysophosphatidic acid or LPA). Third, the enzyme 1-acyl-sn-glycerol-3-phosphate acyltransferase converts LPA into phosphatidic acid (PA or 1,2-diacyl-sn-glycerol 3-phosphate) by esterifying an acyl-group to the sn-2 position of the glycerol backbone. PA is then transferred to the inner mitochondrial membrane to continue cardiolipin synthesis. Fourth, magnesium-dependent phosphatidate cytidylyltransferase catalyzes the conversion of PA into CDP-diacylglycerol. Fifth, CDP-diacylglycerol--glycerol-3-phosphate 3-phosphatidyltransferase synthesizes phosphatidylglycerophosphate (PGP). Sixth, phosphatidylglycerophosphatase and protein-tyrosine phosphatase dephosphorylates PGP to form phosphatidylglycerol (PG). Last, cardiolipin synthase catalyzes the synthesis of cardiolipin by transferring a phosphatidyl group from a second CDP-diacylglycerol to PG. It requires a divalent metal cation cofactor.

References
PMID 16678169, PMID 21173190, PMID 22409430, PMID 16460752, PMID 24549054, PMID 7772607, PMID 14702039, PMID 17974005